One subsystem of Gut microbiome atlas model msp_0198, a genome-scale metabolic model of Coprobacter secundus == Gabonia massiliensis (metagenomic species pangenome msp_0198): 15 reactions.
The model file names no subsystems; reactions are grouped by the subsystem or pathway that their identifiers have in BiGG, VMH, KEGG or MetaCyc, so a group may be only a fragment of its pathway.

- H2O + NAD => AMP + Nicotinamide ribonucleotide in the cytosol. NAD+ phosphohydrolase (EC 3.6.1.22, 3.6.1.9), no gene assigned.
- ATP + Nicotinamide ribonucleotide <=> NAD + PPi in the cytosol. ATP:nicotinamide-nucleotide adenylyltransferase (EC 2.7.7.1, 2.7.7.18), no gene assigned.
- H2O + Nicotinamide ribonucleotide => NH3 + Nicotinate ribonucleotide in the cytosol. Nicotinamide-D-ribonucleotide amidohydrolase (EC 3.5.1.42), no gene assigned.
- ATP + Nicotinate ribonucleotide <=> PPi + Deamido-NAD in the cytosol. ATP:nicotinamide-nucleotide adenylyltransferase (EC 2.7.7.1, 2.7.7.18), no gene assigned.
- H2O + ATP + L-Glutamine + Deamido-NAD => NAD + PPi + AMP + L-Glutamate in the cytosol. Deamido-NAD+:L-glutamine amido-ligase (AMP-forming) (EC 6.3.5.1), no gene assigned.
- H2O + Deamido-NAD => AMP + Nicotinate ribonucleotide in the cytosol. Deamino-NAD+ nucleotidohydrolase (EC 3.6.1.9, 3.6.1.22), no gene assigned.
- H2O + Nicotinate ribonucleotide => Phosphate + H+ + Nicotinate D-ribonucleoside in the cytosol. Nicotinate D-ribonucleotide phosphohydrolase (EC 3.1.3.5), no gene assigned.
- Phosphate + Nicotinate D-ribonucleoside <=> Niacin + Ribose 1-phosphate in the cytosol. Nicotinate D-ribonucleoside:orthophosphate ribosyltransferase (EC 2.4.2.1), no gene assigned.
- Phosphate + N-Ribosylnicotinamide <=> Nicotinamide + Ribose 1-phosphate in the cytosol. N-Ribosylnicotinamide:orthophosphate ribosyltransferase (EC 2.4.2.1), no gene assigned.
- H2O + Nicotinamide => NH3 + Niacin in the cytosol. Nicotinamide amidohydrolase (EC 3.5.1.19), no gene assigned.
- CO2 + PPi + Nicotinate ribonucleotide <=> 2 H+ + PRPP + Quinolinate in the cytosol. Nicotinate-nucleotide:pyrophosphate phosphoribosyltransferase (EC 2.4.2.19), no gene assigned.
- H2O + Nicotinamide ribonucleotide => Phosphate + H+ + N-Ribosylnicotinamide in the cytosol. Nicotinamide ribonucleotide phosphohydrolase (EC 3.1.3.5), no gene assigned.
- ATP + NAD => NADP + ADP in the cytosol. ATP:NAD+ 2'-phosphotransferase (EC 2.7.1.23), no gene assigned.
- O2 + L-Aspartate => H2O2 + H+ + Iminoaspartate in the cytosol. L-aspartate oxidase (EC 1.4.3.16), no gene assigned.
- Glycerone-phosphate + Iminoaspartate => 2 H2O + Phosphate + H+ + Quinolinate in the cytosol. quinolinate synthase (EC 2.5.1.72), no gene assigned.

Subsystem: Nicotinate and nicotinamide metabolism